# Sulfur metabolism - Mycobacterium sp. EPa45
KEGG pathway mye00920
Organism: Mycobacterium sp. EPa45 (Prokaryotes > Bacteria > Actinomycetota > Mycobacterium)
Projected from a reference pathway through KEGG orthologs, so not all of it need apply to this organism.
Class: Metabolism > Energy metabolism

Sulfur is an essential element for life and the metabolism of organic sulfur compounds plays an important role in the global sulfur cycle. Sulfur occurs in various oxidation states ranging from +6 in sulfate to -2 in sulfide (H2S). Sulfate reduction can occur in both an energy consuming assimilatory pathway and an energy producing dissimilatory pathway. The assimilatory pathway, which is found in a wide range of organisms, produces reduced sulfur compounds for the biosynthesis of S-containing amino acids and does not lead to direct excretion of sulfide. In the dissimilatory pathway, which is restricted to obligatory anaerobic bacterial and archaeal lineages, sulfate (or sulfur) is the terminal electron acceptor of the respiratory chain producing large quantities of inorganic sulfide. Both pathways start from the activation of sulfate by reaction with ATP to form adenylyl sulfate (APS). In the assimilatory pathway APS is converted to 3'-phosphoadenylyl sulfate (PAPS) and then reduced to sulfite, and sulfite is further reduced to sulfide by the assimilatory sulfite reductase. In the dissimilatory pathway APS is directly reduced to sulfite, and sulfite is further reduced to sulfide by the dissimilatory sulfite reductase. The capacity for oxidation of sulfur is quite widespread among bacteria and archaea, comprising phototrophs and chemolithoautotrophs. The SOX (sulfur-oxidation) system is a well-known sulfur oxidation pathway and is found in both photosynthetic and non-photosynthetic sulfur-oxidizing bacteria. Green sulfur bacteria and purple sulfur bacteria carry out anoxygenic photosynthesis with reduced sulfur compounds such as sulfide and elemental sulfur, as well as thiosulfate (in some species with the SOX system), as the electron donor for photoautotrophic growth. In some chemolithoautotrophic sulfur oxidizers (such as Thiobacillus denitrificans), it has been suggested that dissimilatory sulfur reduction enzymes operate in the reverse direction, forming a sulfur oxidation pathway from sulfite to APS and then to sulfate.

Assimilatory sulfate reduction, sulfate => H2S (module M00176, complete in this genome):
Step 1: Sulfate <=> Adenylyl sulfate. ATP + Sulfate <=> Diphosphate + Adenylyl sulfate (R00529, EC 2.7.7.4). Catalysed by bifunctional enzyme CysN/CysC: AB431_02455, AB431_22655; sulfate adenylyltransferase subunit 2: AB431_02460, AB431_22660.
Step 2: Adenylyl sulfate => 3'-Phosphoadenylyl sulfate. ATP + Adenylyl sulfate <=> ADP + 3'-Phosphoadenylyl sulfate (R00509, EC 2.7.1.25). Catalysed by bifunctional enzyme CysN/CysC: AB431_02455, AB431_22655.
Step 3: 3'-Phosphoadenylyl sulfate => Sulfite. Thioredoxin + 3'-Phosphoadenylyl sulfate <=> Thioredoxin disulfide + Sulfite + Adenosine 3',5'-bisphosphate (R02021, EC 1.8.4.8). Catalysed by phosphoadenosine phosphosulfate reductase: AB431_19950.
Step 4: Sulfite <=> Hydrogen sulfide. Hydrogen sulfide + 3 NADP+ + 3 H2O <=> Sulfite + 3 NADPH + 3 H+ (R00858, EC 1.8.1.2). Catalysed by sulfite reductase (NADPH) flavoprotein alpha-component: AB431_13820. Alternatively: Hydrogen sulfide + 6 Oxidized ferredoxin + 3 H2O <=> Sulfite + 6 Reduced ferredoxin + 6 H+ (R00859, EC 1.8.7.1). Catalysed by sulfite reductase (ferredoxin): AB431_19945.

Cysteine biosynthesis, serine => cysteine (module M00021, complete in this genome):
Step 1: L-Serine => O-Acetyl-L-serine. L-Serine + Acetyl-CoA <=> O-Acetyl-L-serine + CoA (R00586, EC 2.3.1.30). Catalysed by serine O-acetyltransferase: AB431_27900.
Step 2: O-Acetyl-L-serine + Hydrogen sulfide => L-Cysteine. O-Acetyl-L-serine + Hydrogen sulfide <=> L-Cysteine + Acetate (R00897, EC 2.5.1.47). Catalysed by cysteine synthase: AB431_27120, AB431_27895, AB431_07185.

Further reactions:
- 3'-Phosphoadenylyl sulfate => Adenylyl sulfate. 3'-Phosphoadenylyl sulfate + H2O <=> Adenylyl sulfate + Orthophosphate (R00508, EC 3.1.3.7). Catalysed by 3'(2'), 5'-bisphosphate nucleotidase: AB431_18410, AB431_22650; bifunctional oligoribonuclease and PAP phosphatase NrnA: AB431_11355.
- O-Succinyl-L-homoserine + Hydrogen sulfide => Succinate + L-Homocysteine. O-Succinyl-L-homoserine + Hydrogen sulfide <=> L-Homocysteine + Succinate (R01288, EC 2.5.1.48, 2.5.1.-). Catalysed by cystathionine gamma-synthase: AB431_06265; O-succinylhomoserine sulfhydrylase: AB431_03060.
- Hydrogen sulfide => Polysulfide. n Hydrogen sulfide + n Quinone <=> Polysulfide + n Hydroquinone (R10152, EC 1.8.5.4). Catalysed by sulfide:quinone oxidoreductase: AB431_01295.
- Methanethiol => Dimethyl sulfide. S-Adenosyl-L-methionine + Methanethiol <=> S-Adenosyl-L-homocysteine + Dimethyl sulfide (R11546, EC 2.1.1.334). Catalysed by methanethiol S-methyltransferase: AB431_14970, AB431_23815.
- Thiosulfate => Sulfite. Thiosulfate + Cyanide ion <=> Sulfite + Thiocyanate (R01931, EC 2.8.1.1). Catalysed by thiosulfate/3-mercaptopyruvate sulfurtransferase: AB431_15305, AB431_25285, AB431_07695.
- L-Homoserine => O-Succinyl-L-homoserine. Succinyl-CoA + L-Homoserine <=> CoA + O-Succinyl-L-homoserine (R01777, EC 2.3.1.46). Catalysed by homoserine O-acetyltransferase/O-succinyltransferase: AB431_07250.
- Alkanesulfonate => Sulfite. Alkanesulfonate + Reduced FMN + Oxygen <=> Aldehyde + FMN + Sulfite + H2O (R07210, EC 1.14.14.5). Catalysed by alkanesulfonate monooxygenase: AB431_14840, AB431_19540, AB431_19620.
- Dimethyl sulfone => Methanesulfonic acid. Dimethyl sulfone + 2 Reduced FMN + 2 Oxygen <=> Methanesulfonic acid + Formaldehyde + 2 FMN + 2 H2O (R10203, EC 1.14.14.35). Catalysed by dimethylsulfone monooxygenase: AB431_24065.
- Methanesulfonic acid => Sulfite. Methanesulfonic acid + Reduced FMN + Oxygen <=> FMN + Sulfite + H2O + Formaldehyde (R10206, EC 1.14.14.34, 1.14.14.5). Catalysed by alkanesulfonate monooxygenase: AB431_14840, AB431_19540, AB431_19620.

Other genes on the map:
- AB431_19975: sulfate ABC transporter substrate-binding protein [K23163]
- AB431_19970: sulfate ABC transporter permease [K02046]
- AB431_19965: sulfate ABC transporter [K02047]
- AB431_19960: sulfate ABC transporter ATP-binding protein [K02045; EC 7.3.2.3]
- AB431_19555: glycine/betaine ABC transporter substrate-binding protein [K15551]
- AB431_19550: ABC transporter permease [K15552]
- AB431_19560: ABC transporter [K10831; EC 7.6.2.7]
- AB431_05055: ABC transporter substrate-binding protein [K15553]
- AB431_07530: nitrate ABC transporter substrate-binding protein [K15553]
- AB431_07510: ABC transporter permease [K15554]
- AB431_05050: ABC transporter permease [K15554]
- AB431_07520: nitrate ABC transporter permease [K15554]
- AB431_07525: ABC transporter [K15555; EC 7.6.2.14]
- AB431_05045: nitrate ABC transporter ATP-binding protein [K15555; EC 7.6.2.14]
- AB431_07515: ABC transporter [K15555; EC 7.6.2.14]

Modules complete in this genome:
- Cysteine biosynthesis, serine => cysteine (M00021)
- Assimilatory sulfate reduction, sulfate => H2S (M00176)
